Butanoate metabolism in Bacillus cereus BAG4O 1
Subsystem of AGORA2 Bacillus cereus BAG4O 1, a genome-scale metabolic model of Bacillus cereus BAG4O 1, version 2.01. It holds 13 reactions and 26 genes.

reaction | equation | compartment | EC | gene rule | PMID
ACACCTr: Acetyl-CoA:acetoacetyl-CoA transferase, reversible | Acetoacetyl-CoA + Acetate ⇌ Acetoacetate + Acetyl-CoA | cytosol | 2.8.3.8 | IE7_RS10260 and IE7_RS10265 | -
BDH: (R)-3-Hydroxybutanoate:NAD+ oxidoreductase | (R)-3-hydroxybutyrate + NAD+ ⇌ Acetoacetate + H+ + NADH | cytosol | 1.1.1.30 | IE7_RS19665 or WP_000258428.1 | -
ACTNDH: acetoin dehydrogenase complex | (R)-Acetoin + CoA + NAD+ ⇌ Acetaldehyde + Acetyl-CoA + H+ + NADH | cytosol | 2.3.1.190 | IE7_RS13210 and IE7_RS13205 and IE7_RS13200 and IE7_RS13195 | -
BUTCTr: Acetyl-CoA:butyrate-CoA transferase, reversible | Acetate + Butanoyl-CoA ⇌ Acetyl-CoA + Butyrate | cytosol | 2.8.3.8 | IE7_RS10260 and IE7_RS10265 | -
BUTKr: Butyrate kinase, reversible | ATP + Butyrate ⇌ ADP + Butanoyl phosphate | cytosol | 2.7.2.7 | IE7_RS20355 or WP_000115780.1 | -
ACLDC: acetolactate decarboxylase | (S)-2-Acetolactate + H+ → (R)-Acetoin + CO2 | cytosol | 4.1.1.5 | WP_000215027.1 or IE7_RS03840 | -
BTDD_RR: R R butanediol dehydrogenase | R R 2 3 Butanediol + NAD+ ⇌ (R)-Acetoin + H+ + NADH | cytosol | 1.1.1.4 | IE7_RS02815 | -
GLUTACCOACL: Glutaconyl-1-CoA carboxy-lyase | Glutaconoyl-CoA ⇌ crotonoyl-CoA(4-) + CO2 | cytosol | - | WP_033689678.1 | -
ACOAD1: acyl-CoA dehydrogenase (butanoyl-CoA) | crotonoyl-CoA(4-) + H+ + NADH ⇌ Butanoyl-CoA + NAD+ | cytosol | 1.3.8.1 | IE7_RS26125 or IE7_RS24545 or IE7_RS26120 or IE7_RS27710 or IE7_RS10465 or IE7_RS14720 | -
ACOAD1fi: acyl-CoA dehydrogenase (butanoyl-CoA) | Butanoyl-CoA + FAD → crotonoyl-CoA(4-) + FADH2 | cytosol | - | IE7_RS11810 | -
HMGL: Hydroxymethylglutaryl-CoA lyase | Hydroxymethylglutaryl-CoA → Acetoacetate + Acetyl-CoA | cytosol | 4.1.3.4 | IE7_RS11825 or WP_000775433.1 | -
PHPB2i: acetoacetyl-CoA reductase reversible | Acetoacetyl-CoA + H+ + NADPH → (S)-3-hydroxybutanoyl-CoA(4-) + NADP+ | cytosol | - | (WP_000473347.1 or WP_000538880.1 or IE7_RS26130) or (IE7_RS26130 or WP_000538880.1 or WP_000473347.1) | -
SBTDOX: (S,S)-Butane-2,3-diol:NAD+ oxidoreductase | (S,S)-2,3-Butanediol + NAD+ ⇌ (S)-Acetoin + H+ + NADH | cytosol | 1.1.1.76 | IE7_RS02815 | -

Genes: IE7_RS10260, IE7_RS10265, WP_000215027.1, IE7_RS03840, IE7_RS26125, IE7_RS24545, IE7_RS26120, IE7_RS27710, IE7_RS10465, IE7_RS14720, IE7_RS11810, IE7_RS13210, IE7_RS13205, IE7_RS13200, IE7_RS13195, IE7_RS19665, WP_000258428.1, IE7_RS02815, IE7_RS20355, WP_000115780.1, WP_033689678.1, IE7_RS11825, WP_000775433.1, WP_000473347.1, WP_000538880.1, IE7_RS26130